Histidine metabolism in Lacticaseibacillus rhamnosus
Subsystem of Lactobacillus rhamnosus strain Lrh2 (Tjmoutinho/Lactobacillus), a genome-scale metabolic model of Lacticaseibacillus rhamnosus. It holds 15 reactions and 17 genes.
The model file names no subsystems; reactions are grouped by the subsystem or pathway that their identifiers have in BiGG, VMH, KEGG or MetaCyc, so a group may be only a fragment of its pathway.

- 2-Oxoglutarate + L-histidinol-phosphate ⇌ L-Glutamate + imidazole acetol-phosphate in the cytosol. 5-Amino-2-oxopentanoate:2-oxoglutarate aminotransferase (EC 2.6.1.9), encoded by 47715_._163_._peg_._1325 or 47715_._163_._peg_._2240.
- H2O + N-Formyl-L-glutamate ⇌ L-Glutamate + Formate in the cytosol. N-Formyl-L-glutamate amidohydrolase (EC 3.5.1.68), encoded by 47715_._163_._peg_._2071.
- L-Glutamate + Formamide → H2O + N-Formimino-L-glutamate in the cytosol. N-Formimino-L-glutamate formiminohydrolase (EC 3.5.3.8), encoded by 47715_._163_._peg_._1293 or 47715_._163_._peg_._1443.
- L-Glutamate + 5-Formiminotetrahydrofolate ⇌ Tetrahydrofolate + N-Formimino-L-glutamate in the cytosol. 5-Formiminotetrahydrofolate:L-glutamate N-formiminotransferase (EC 2.1.2.5), encoded by 47715_._163_._peg_._2136 or 47715_._163_._peg_._2137.
- H2O + N-Formyl-L-aspartate ⇌ L-Aspartate + Formate in the cytosol. N-Formyl-L-aspartate amidohydrolase (EC 3.5.1.15, 3.5.1.8), encoded by 47715_._163_._peg_._1079.
- ATP + PRPP → PPi + H+ + Phosphoribosyl-ATP in the cytosol. 1-(5-phospho-D-ribosyl)-ATP:diphosphate phospho-alpha-D-ribosyl-transferase (EC 2.4.2.17), encoded by 47715_._163_._peg_._2242.
- H2O + Phosphoribosyl-ATP → PPi + 2 H+ + Phosphoribosyl-AMP in the cytosol. Phosphoribosyl-ATP pyrophosphohydrolase (EC 3.6.1.31), encoded by (47715_._163_._peg_._1326 or 47715_._163_._peg_._1327) and 47715_._163_._peg_._1327.
- H2O + Phosphoribosyl-AMP ⇌ phosphoribosylformiminoaicar-phosphate in the cytosol. 1-(5-phospho-D-ribosyl)-AMP 1,6-hydrolase (EC 3.5.4.19), encoded by (47715_._163_._peg_._1326 or 47715_._163_._peg_._1327) and 47715_._163_._peg_._1327.
- H+ + phosphoribosylformiminoaicar-phosphate ⇌ phosphoribulosylformimino-AICAR-phosphate in the cytosol. N-(5'-Phospho-D-ribosylformimino)-5-amino-1- (5''-phospho-D-ribosyl)-4-imidazolecarboxamide ketol-isomerase (EC 5.3.1.16), encoded by 47715_._163_._peg_._1329.
- L-Glutamine + phosphoribulosylformimino-AICAR-phosphate → L-Glutamate + 2 H+ + D-erythro-imidazol-glycerol-phosphate + AICAR in the cytosol. Imidazole-glycerol-3-phosphate synthase (EC 2.4.2.-, 4.1.3.-, 4.3.2.10), encoded by 47715_._163_._peg_._1328.
- D-erythro-imidazol-glycerol-phosphate → H2O + imidazole acetol-phosphate in the cytosol. D-erythro-1-(Imidazol-4-yl)glycerol 3-phosphate hydro-lyase (EC 4.2.1.19), encoded by 47715_._163_._peg_._1331.
- H2O + L-histidinol-phosphate → Phosphate + L-Histidinol in the cytosol. L-Histidinol-phosphate phosphohydrolase (EC 3.1.3.15), encoded by 47715_._163_._peg_._1058.
- NAD + L-Histidinol ⇌ NADH + H+ + L-Histidinal in the cytosol. L-Histidinol:NAD+ oxidoreductase (EC 1.1.1.23), encoded by 47715_._163_._peg_._1333 or 47715_._163_._peg_._1333.
- H2O + NAD + L-Histidinal → NADH + 2 H+ + L-Histidine in the cytosol. L-Histidinal:NAD+ oxidoreductase (EC 1.1.1.23), encoded by 47715_._163_._peg_._1333 or 47715_._163_._peg_._1333.
- H2O + Anserine ⇌ beta-Alanine + 1-Methylhistidine in the cytosol. beta-Alanyl-N(pai)-methyl-L-histidine hydrolase (EC 3.4.13.20, 3.4.13.5), encoded by 47715_._163_._peg_._1168.

Genes: 47715_._163_._peg_._1325, 47715_._163_._peg_._2240, 47715_._163_._peg_._2242, 47715_._163_._peg_._1058, 47715_._163_._peg_._1333, 47715_._163_._peg_._2071, 47715_._163_._peg_._1326, 47715_._163_._peg_._1327, 47715_._163_._peg_._1168, 47715_._163_._peg_._1329, 47715_._163_._peg_._1079, 47715_._163_._peg_._1328, 47715_._163_._peg_._1293, 47715_._163_._peg_._1443, 47715_._163_._peg_._1331, 47715_._163_._peg_._2136, 47715_._163_._peg_._2137